One subsystem of output_orthofinder_from_CFT073 (PaulineGHG/aucomana), a genome-scale metabolic model of an organism or community that the file does not name: 3 reactions and 2 genes.

1. Adenosine deaminase
   H+ + H2O + 2'-deoxyadenosine -> ammonium + 2'-deoxyinosine  (cytosol)
   Genes: UTI89_C1811

2. Purine nucleoside phosphorylase
   2'-deoxyinosine + phosphate <-> hypoxanthine + 2-deoxy-α-D-ribose 1-phosphate  (cytosol)
   Genes: UTI89_C5155

3. Purine nucleoside phosphorylase
   2'-deoxyguanosine + phosphate <-> guanine + 2-deoxy-α-D-ribose 1-phosphate  (cytosol)
   Genes: UTI89_C5155

Genes: UTI89_C1811, UTI89_C5155

Subsystem: purine deoxyribonucleosides degradation II